Amino sugar and nucleotide sugar metabolism in an organism or community that the file does not name
Subsystem of iAB965 (AJBones/PhD-Models), a genome-scale metabolic model of an organism or community that the file does not name. It holds 18 reactions and 16 genes.

1. alpha-L-Arabinan arabinofuranohydrolase
   alpha-L-Arabinan + 3 H2O -> 3 L-Arabinose  (cytoplasm)
   Genes: gp_Cbei___TWO____THREE____SIX____ZERO__

2. acylneuraminate cytidylyltransferase
   N-Acylneuraminate + CTP + H+ <-> CMP-N-acylneuraminate + Diphosphate  (cytoplasm)
   Genes: gp_Cbei___FOUR____TWO____EIGHT____ONE__

3. N-acetylmuramic acid 6-phosphate etherase
   N-Acetylmuramic acid 6-phosphate + H2O <-> N-Acetyl-D-glucosamine 6-phosphate + 2 H+ + D-Lactate  (cytoplasm)
   Genes: gp_Cbei___ONE____NINE____ONE____SEVEN__

4. N-Acetyl-D-glucosamine-6-phosphate amidohydrolase, EC 3.5.1.25
   N-Acetyl-D-glucosamine 6-phosphate + H2O -> Acetate + D-Glucosamine 6-phosphate  (cytoplasm)
   Genes: gp_Cbei___FOUR____FIVE____SIX____FOUR__

5. D-Glucosamine-6-phosphate ketol-isomerase(deaminating), EC 3.5.99.6
   D-Glucosamine 6-phosphate + H2O -> D-Fructose 6-phosphate + Ammonium  (cytoplasm)
   Genes: gp_Cbei___FOUR____FIVE____SIX____TWO__

6. D-Glucosamine 1-phosphate 1,6-phosphomutase;, EC 5.4.2.10
   D-Glucosamine 6-phosphate -> D-Glucosamine 1-phosphate  (cytoplasm)
   Genes: gp_Cbei___ZERO____TWO____ONE____ZERO__

7. D-glucosamine-1-phosphate N-acetyltransferase, EC 2.3.1.157, 2.3.1.4
   Acetyl-CoA + D-Glucosamine 1-phosphate -> N-Acetyl-D-glucosamine 1-phosphate + CoA + H+  (cytoplasm)
   Genes: gp_Cbei___ZERO____ZERO____EIGHT____ONE__

8. UDP-N-acetylglucosamine diphosphorylase, EC 2.7.7.23
   N-Acetyl-D-glucosamine 1-phosphate + H+ + UTP -> Diphosphate + UDP-N-acetyl-D-glucosamine  (cytoplasm)
   Genes: gp_Cbei___ZERO____ZERO____EIGHT____ONE__

9. UDP-N-acetyl-D-glucosamine 2-epimerase, EC 5.1.3.14
   UDP-N-acetyl-D-glucosamine <-> UDP-N-acetyl-D-mannosamine  (cytoplasm)
   Genes: gp_Cbei___ZERO____FOUR____ONE____ZERO__ or gp_Cbei___FOUR____SIX____TWO____SEVEN__

10. UDP-N-acetyl-D-glucosamine 2-epimerase, EC 3.2.1.183, 5.1.3.14, 5.1.3.7
   H2O + UDP-N-acetyl-D-glucosamine -> N-Acetyl-D-mannosamine + H+ + UDP  (cytoplasm)
   Genes: gp_Cbei___ZERO____FOUR____ONE____ZERO__ or gp_Cbei___FOUR____SIX____TWO____SEVEN__

11. N-acetylneuraminate synthase
   N-Acetylneuraminate + Phosphate <-> N-Acetyl-D-mannosamine + H2O + Phosphoenolpyruvate  (cytoplasm)
   Genes: gp_Cbei___FOUR____TWO____SEVEN____EIGHT__

12. N-acylneuraminate-9-phosphate synthase, EC 2.5.1.57
   N-Acetyl-D-mannosamine 6-phosphate + H2O + Phosphoenolpyruvate <-> N-Acetylneuraminate 9-phosphate + Phosphate  (cytoplasm)
   Genes: gp_Cbei___FOUR____TWO____SEVEN____EIGHT__

13. N-acylneuraminate-9-phosphate synthase
   N-Acyl-D-mannosamine 6-phosphate + H+ + H2O + Phosphoenolpyruvate <-> N-Acylneuraminate 9-phosphate + Phosphate  (cytoplasm)
   Genes: gp_Cbei___FOUR____TWO____SEVEN____EIGHT__

14. UDP-N-acetylglucosamine 4-epimerase, EC 5.1.3.2, 5.1.3.7
   UDP-N-acetyl-D-glucosamine <-> UDP-N-acetyl-D-galactosamine  (cytoplasm)
   Genes: gp_Cbei___FOUR____FOUR____TWO____ZERO__

15. N-acylneuraminate cytidylyltransferase
   N-Acetylneuraminate + CTP <-> CMP-N-acetylneuraminate + Diphosphate  (cytoplasm)
   Genes: gp_Cbei___FOUR____TWO____SEVEN____SEVEN__ or gp_Cbei___FOUR____TWO____EIGHT____ONE__

16. [1,4-(N-Acetyl-beta-D-glucosaminyl)]n glycanohydrolase
   Chitin + H2O -> N-Acetyl-D-glucosamine  (cytoplasm)
   Genes: gp_Cbei___TWO____EIGHT____THREE____ZERO__

17. N-acetylglucosamine kinase, EC 2.7.1.59
   N-Acetyl-D-glucosamine + ATP -> N-Acetyl-D-glucosamine 6-phosphate + ADP + H+  (cytoplasm)
   Genes: gp_Cbei___FOUR____FIVE____THREE____SIX__

18. dTDP-6-deoxy-L-mannose:NADP+ 4-oxidoreductase
   GDP-6-deoxy-L-mannose + NADP+ <-> GDP-4-dehydro-6-deoxy-L-mannose + 2 H+ + NADPH  (cytoplasm)
   Genes: gp_Cbei___TWO____FIVE____SEVEN____NINE__ or gp_Cbei___FOUR____SEVEN____FIVE____TWO__